One subsystem of AGORA2 Streptococcus sanguinis SK1, a genome-scale metabolic model of Streptococcus sanguinis SK1, version 2.01: 30 reactions and 25 genes.

reaction | equation | compartment | EC | gene rule | PMID
Cobinamide adenyltransferase | ATP + Cobinamide + proton ⇌ Adenosyl cobinamide + triphosphate(5-) | cytosol | 2.5.1.17 | - | -
Adenosyl cobinamide kinase | Adenosyl cobinamide + ATP → Adenosyl cobinamide phosphate + ADP + proton | cytosol | 2.7.1.156 | A0W71_RS03935 | -
Adenosyl cobinamide phosphate guanyltransferase | Adenosyl cobinamide phosphate + GTP + proton → Adenosine-GDP-cobinamide + Diphosphate | cytosol | 2.7.1.156 | 888807.3.1238_35.peg | -
Adenosylcobalamin 5-phosphate synthase | Adenosine-GDP-cobinamide + N1-(alpha-D-ribosyl)-5,6-dimethylbenzimidazole → Adenosylcobalamin + GMP + proton | cytosol | 3.1.3.73 | 888807.3.1237_37.peg | -
Adenosyl cobinamide kinase (GTP) | Adenosyl cobinamide + GTP → Adenosyl cobinamide phosphate + GDP + proton | cytosol | 2.7.1.156 | A0W71_RS03935 | -
precorrin-3B C17-methyltransferase | S-Adenosyl-L-methionine + cobalt-precorrin 3 → S-Adenosyl-L-homocysteine + cobalt-precorrin 4 | cytosol | 2.1.1.131 | 888807.3.1255_9.peg or 888807.3.1256_9.peg | -
S adenosyl L methionine precorrin 1 C methyltransferase | S-Adenosyl-L-methionine + Precorrin 1 ⇌ S-Adenosyl-L-homocysteine + dihydrosirohydrochlorin | cytosol | - | A0W71_RS04010 | -
S adenosyl L methionine uroporphyrinogen III C methyltransferase | S-Adenosyl-L-methionine + Uroporphyrinogen III ⇌ S-Adenosyl-L-homocysteine + proton + Precorrin 1 | cytosol | - | A0W71_RS04010 | -
precorrin-2 C20-methyltransferase | S-Adenosyl-L-methionine + dihydrosirohydrochlorin → S-Adenosyl-L-homocysteine + proton + Precorrin 3 A | cytosol | 2.1.1.130 | 888807.3.1251.peg | -
sirohydrochlorin dehydrogenase (NAD) | dihydrosirohydrochlorin + Nicotinamide adenine dinucleotide → proton + Nicotinamide adenine dinucleotide - reduced + sirohydrochlorin | cytosol | 1.3.1.76, 2.1.1.107 | 888807.3.1244_1.peg or 888807.3.1253_2.peg | -
sirohydrochlorin cobaltochelatase, irreversible | Co2+ + sirohydrochlorin → cobalt-precorrin 2 + proton | cytosol | 4.99.1.3 | 888807.3.1252_3.peg | -
sirohydrochlorin ferrochelatase | Fe2+ + sirohydrochlorin → 3 proton + Siroheme | cytosol | 2.1.1.107, 1.3.1.76, 4.99.1.4 | A0W71_RS04005 | -
Precorrin-5 C1-methyltransferase, step 2 | S-Adenosyl-L-methionine + Cobalt-precorrin-5b → S-Adenosyl-L-homocysteine + cobalt-precorrin 6 | cytosol | - | 888807.3.1260_13.peg | -
precorrin-6A reductase | cobalt-precorrin 6 + proton + Nicotinamide adenine dinucleotide phosphate - reduced → cobalt-dihydro-precorrin 6 + Nicotinamide adenine dinucleotide phosphate | cytosol | 1.3.1.54 | 888807.3.1254_15.peg | -
precorrin-6Y C5,15-methyltransferase (decarboxylating) | 2 S-Adenosyl-L-methionine + cobalt-dihydro-precorrin 6 → 2 S-Adenosyl-L-homocysteine + Carbon dioxide + cobalt-precorrin 8 + proton | cytosol | 2.1.1.132 | 888807.3.1259_21.peg | -
precorrin-8X methylmutase | cobalt-precorrin 8 ⇌ Cobyrinate | cytosol | 5.4.1.2 | 888807.3.1261_24.peg or 888807.3.1262_24.peg | -
Cob(II)yrinate a,c-diamide synthase (glutamine-hydrolysing) | 2 ATP + Cobyrinate + 2 L-glutamine + Water → 2 ADP + Cob(II)yrinate a,c diamide + 2 L-glutamate + proton + Diphosphate | cytosol | 6.3.1.- | 888807.3.1264_27.peg | -
Oxygen Independent coproporphyrinogen-III oxidase | 2 S-Adenosyl-L-methionine + Coproporphyrinogen III → 2 Carbon dioxide + 2 5-Deoxyadenosine + 2 L-methionine + Protoporphyrinogen IX | cytosol | 1.3.99.22 | - | -
protoporphyrinogen oxidase (anaerobic) | 3 Fumarate + Protoporphyrinogen IX → Protoporphyrin + 3 Succinate | cytosol | 1.3.3.4 | - | -
cob(I)yrinic acid a,c-diamide adenosyltransferase | ATP + Cob(I)yrinate a,c diamide + proton → Adenosyl cobyrinate diamide + triphosphate(5-) | cytosol | 2.5.1.17 | 888807.3.1212_31.peg or 888807.3.1245_30.peg | -
adenosylcobyric acid synthase (glutamine-hydrolysing) | Adenosyl cobyrinate diamide + 4 ATP + 4 L-glutamine + 4 Water → adenosyl-cobyric acid + 4 ADP + 4 L-glutamate + 4 proton + 4 hydrogenphosphate | cytosol | 6.3.5.10 | 888807.3.1246.peg | -
adenosylcobinamide-phosphate synthase | adenosyl-cobyric acid + D-1-Aminopropan-2-ol O-phosphate + ATP → Adenosyl cobinamide phosphate + ADP + proton + hydrogenphosphate | cytosol | 6.3.1.10 | 888807.3.1263_33.peg | -
precorrin-3B C17-methyltransferase | S-Adenosyl-L-methionine + Precorrin 3B → S-Adenosyl-L-homocysteine + 3 proton + Precorrin 4 | cytosol | 2.1.1.131 | 888807.3.1255_9.peg or 888807.3.1256_9.peg | -
precorrin-4 C11-methyltransferase | S-Adenosyl-L-methionine + Precorrin 4 → S-Adenosyl-L-homocysteine + proton + Precorrin 5 | cytosol | 2.1.1.133 | 888807.3.1257.peg | -
precorrin-6A reductase | proton + Nicotinamide adenine dinucleotide phosphate - reduced + Precorrin 6A → Nicotinamide adenine dinucleotide phosphate + Precorrin 6B | cytosol | 1.3.1.54 | 888807.3.1254_15.peg | -
precorrin-6Y C5,15-methyltransferase (decarboxylating) | 2 S-Adenosyl-L-methionine + Precorrin 6B → 2 S-Adenosyl-L-homocysteine + Carbon dioxide + 2 proton + Precorrin 8 | cytosol | 2.1.1.132 | 888807.3.1258_17.peg | -
precorrin-8X methylmutase | proton + Precorrin 8 → Hydrogenobyrinate | cytosol | 5.4.1.2 | 888807.3.1261_24.peg or 888807.3.1262_24.peg | -
Hydrogenobyrinate  <=> Hydrogenobyrinate a,c diamide | 2 ATP + 2 L-glutamine + Water + Hydrogenobyrinate → 2 ADP + 2 L-glutamate + proton + Hydrogenobyrinate a,c diamide + Diphosphate | cytosol | 6.3.5.9, 6.3.5.11 | 888807.3.1264_27.peg | -
alpha-ribazole 5-phosphate phosphatase | N1-(5-Phospho-alpha-D-ribosyl)-5,6-dimethylbenzimidazole + Water → hydrogenphosphate + N1-(alpha-D-ribosyl)-5,6-dimethylbenzimidazole | cytosol | 3.1.3.- | A0W71_RS03925 | -
threonine-phosphate decarboxylase | proton + L-Threonine O-3-phosphate → D-1-Aminopropan-2-ol O-phosphate + Carbon dioxide | cytosol | 4.1.1.81 | 888807.3.1215.peg | -

Genes: 888807.3.1238_35.peg, 888807.3.1263_33.peg, 888807.3.1246.peg, A0W71_RS03935, 888807.3.1237_37.peg, 888807.3.1255_9.peg, 888807.3.1256_9.peg, 888807.3.1260_13.peg, 888807.3.1259_21.peg, 888807.3.1254_15.peg, 888807.3.1261_24.peg, 888807.3.1262_24.peg, 888807.3.1212_31.peg, 888807.3.1245_30.peg, 888807.3.1264_27.peg, A0W71_RS04010, 888807.3.1257.peg, 888807.3.1251.peg, 888807.3.1258_17.peg, A0W71_RS03925, 888807.3.1252_3.peg, 888807.3.1244_1.peg, 888807.3.1253_2.peg, A0W71_RS04005, 888807.3.1215.peg

Subsystem: Vitamin B12 metabolism